KBase model GCF_001051995.2: Glutathione metabolism
Organism: Thauera humireducens
5 reactions and 7 genes.
The model file names no subsystems; reactions are grouped by the subsystem or pathway that their identifiers have in BiGG, VMH, KEGG or MetaCyc, so a group may be only a fragment of its pathway.

1. gamma-L-Glutamyl-L-cysteine:glycine ligase (ADP-forming), EC 6.3.2.3
   ATP + Glycine + gamma-Glutamylcysteine → ADP + Phosphate + GSH + H+  (cytosol)
   Genes: AC731_RS15725
   KEGG R00497

2. Glutathione:hydrogen-peroxide oxidoreductase, EC 1.11.1.9
   H2O2 + 2 GSH → 2 H2O + Oxidized glutathione  (cytosol)
   Genes: AC731_RS03740
   KEGG R00274

3. glutathione:NADP+ oxidoreductase, EC 1.6.4.2, 1.8.1.7
   NADP + 2 GSH ⇌ NADPH + H+ + Oxidized glutathione  (cytosol)
   Genes: AC731_RS12865
   KEGG R00115

4. glutathione gamma-glutamylaminopeptidase, EC 2.3.2.2, 3.4.19.13
   H2O + GSH ⇌ L-Glutamate + Cys-Gly  (cytosol)
   Genes: AC731_RS17625
   KEGG R00494

5. L-cysteinylglycine dipeptidase, EC 3.4.11.1, 3.4.11.2, 3.4.11.23
   H2O + Cys-Gly ⇌ Glycine + L-Cysteine  (cytosol)
   Genes: AC731_RS05110 or AC731_RS09365 or AC731_RS09265
   KEGG R00899